Nucleotide Metabolism in Bacteroides pectinophilus ATCC 43243
Subsystem of EMBL GEMs Bacteroides pectinophilus ATCC 43243, a genome-scale metabolic model of Bacteroides pectinophilus ATCC 43243. It holds 3 reactions and 3 genes.
The model file names no subsystems; reactions are grouped by the subsystem or pathway that their identifiers have in BiGG, VMH, KEGG or MetaCyc, so a group may be only a fragment of its pathway.

1. Adenylate kinase (Inorganic triphosphate) (ADK2), EC 2.7.4.3
   AMP + Inorganic triphosphate <-> ADP + Diphosphate  (cytosol)
   Genes: WP_008117467.1

2. CTP synthase  NH3 (CTPS1), EC 6.3.4.2
   ATP + Ammonium + UTP -> ADP + CTP + 2 H+ + Phosphate  (cytosol)
   Genes: WP_008117172.1

3. 5-Methylcytosine aminohydrolase (MCSNAH), EC 3.5.4.1
   H+ + H2O + 5-Methylcytosine <-> Ammonium + Thymine  (cytosol)
   Genes: WP_008121111.1